One subsystem of tyellowstonii (SophiaSantos/DesignOptimizationMicrobialCommunities), a genome-scale metabolic model of an organism or community that the file does not name: 5 reactions.
The model file names no subsystems; reactions are grouped by the subsystem or pathway that their identifiers have in BiGG, VMH, KEGG or MetaCyc, so a group may be only a fragment of its pathway.

- H2O + 3'-Phosphoadenylyl sulfate → Orthophosphate + Adenylyl sulfate in the cytoplasmic. 3'-Phosphoadenylyl sulfate + H2O => Adenylyl sulfate + Orthophosphate, no gene assigned.
- FADH2 + Adenylyl sulfate → FAD + AMP + Sulfite in the cytoplasmic. Adenylyl sulfate + FADH2 => AMP + Sulfite + FAD, no gene assigned.
- 3 NADP+ + 3 H2O + Hydrogen sulfide ⇌ 3 NADPH + Sulfite + 3 H+ in the cytoplasmic. Hydrogen sulfide + 3 NADP+ + 3 H2O <=> Sulfite + 3 NADPH + 3 H+, no gene assigned.
- 2 Ferricytochrome c [cytoplasmic] + Sulfite [cytoplasmic] + H2O [cytoplasmic] → 2 Ferrocytochrome c [cytoplasmic] + 2 H+ [periplasmic] + Sulfate [cytoplasmic]. H2O (cytop) + Sulfite (cytop) + 2 Ferricytochrome c (cytop) => Sulfate (cytop) + 2 H+ (perip) + 2 Ferrocytochrome c (cytop), no gene assigned.
- 8 Ferrocytochrome c [cytoplasmic] + Thiosulfate [cytoplasmic] + 5 H2O [cytoplasmic] → 8 Ferricytochrome c [cytoplasmic] + 10 H+ [periplasmic] + 2 Sulfate [cytoplasmic]. Thiosulfate (cytop) + 5 H2O (cytop) + 8 Ferrocytochrome c (cytop) => 2 Sulfate (cytop) + 10 H+ (perip) + 8 Ferricytochrome c (cytop), no gene assigned.

Subsystem: Sulfur metabolism